One subsystem of TBhypo3219Balanced (celawson87/reverseEcology), a genome-scale metabolic model of an organism or community that the file does not name: 3 reactions and 2 genes.

reaction | equation | compartment | EC | gene rule | PMID
Thiamine transport in via proton symport | H+ [extracellular] + Thiamin [extracellular] <=> H+ [cytoplasm] + Thiamin [cytoplasm] | several | - | kb|g.234901.CDS.603 or kb|g.234901.CDS.828 | -
Uracil ion-coupled transport | H+ [extracellular] + Uracil [extracellular] <=> H+ [cytoplasm] + Uracil [cytoplasm] | several | 2.A.40.-.- | kb|g.234901.CDS.603 or kb|g.234901.CDS.828 | -
allantoin transport in via proton symport | H+ [extracellular] + Allantoin [extracellular] <=> H+ [cytoplasm] + Allantoin [cytoplasm] | several | - | kb|g.234901.CDS.603 or kb|g.234901.CDS.828 | -

Genes: kb|g.234901.CDS.603, kb|g.234901.CDS.828

Subsystem: Purine Utilization|Hydantoin metabolism